iCre1355_mixo (FarukEfe/McMasterU-iGEM-2025-Modelling): Oxidative phosphorylation
Organism: Chlamydomonas reinhardtii
12 reactions and 79 genes.

reaction | equation | compartment | EC | gene rule | PMID
ATPSm: F0F1-ATP synthase Complex V | ADP [mitochondria] + 3 H+ [inner Mitochondrial membrane space] + Phosphate [mitochondria] → ATP [mitochondria] + 2 H+ [mitochondria] + H2O [mitochondria] | several | - | Cre17.g698000.t1.2 and (Cre15.g635850.t1.2 or Cre15.g635850.t2.1) and Cre11.g467707.t1.1 and Cre16.g680000.t1.2 and Cre01.g018800.t1.2 and Cre17.g726250.t1.2 and Cre10.g420700.t1.2 and Cre01.g049600.t1.2 and (Cre02.g116750.t1.1 or Cre02.g116750.t2.1 or Cre10.g419050.t1.1 or Cre10.g419050.t2.1) and (Cre17.g731950.t1.2 or Cre17.g732000.t1.1) and Cre07.g340350.t1.1 and Cre07.g338050.t1.2 and Cre13.g581600.t1.2 and Cre17.g721300.t1.2 and Cre02.g079800.t1.2 and Cre09.g402300.t1.2 and Cre09.g415550.t1.2 and Cre09.g416150.t1.2 | -
IDPh: Inorganic diphosphatase | H2O + Diphosphate → 2 Phosphate | chloroplast | 3.6.1.1 | Cre10.g424100.t1.2 or Cre09.g387875.t1.1 or Cre09.g394436.t1.1 or Cre09.g390200.t1.1 | -
IDPm: inorganic pyrophosphatase | H2O + Diphosphate → 2 Phosphate | mitochondria | 3.6.1.1 | Cre10.g424100.t1.2 or Cre09.g387875.t1.1 or Cre09.g394436.t1.1 or Cre09.g390200.t1.1 | -
NADHOR: NADH:ubiquinone oxidoreductase Complex I | 5 H+ [mitochondria] + Nicotinamide adenine dinucleotide - reduced [mitochondria] + Ubiquinone [mitochondria] → Nicotinamide adenine dinucleotide [mitochondria] + Ubiquinol [mitochondria] + 4 H+ [inner Mitochondrial membrane space] | several | - | Cre12.g492300.t1.2 and Cre09.g402552.t1.1 and Cre11.g467767.t1.1 and Cre06.g267200.t1.2 and Cre08.g378900.t1.2 and Cre10.g450400.t1.2 and Cre10.g422600.t1.1 and Cre12.g496750.t1.2 and Cre07.g327400.t1.1 and Cre07.g333900.t1.1 and Cre10.g434450.t1.2 and Cre13.g568800.t1.2 and Cre12.g555250.t1.2 and Cre16.g664600.t1.2 and Cre06.g278188.t1.1 and Cre12.g535950.t1.2 and Cre03.g146247.t1.1 and Cre12.g511200.t1.2 and (Cre06.g293850.t1.2 or Cre09.g415850.t1.2) and Cre16.g679500.t1.2 and Cre09.g405850.t1.1 and nad4 and nad5 and nad2 and nad6 and nad1 | -
NADHOR_2m: NADH oxidoreductase, mitochondria | H+ + Nicotinamide adenine dinucleotide - reduced + Ubiquinone → Nicotinamide adenine dinucleotide + Ubiquinol | mitochondria | - | Cre16.g691552.t1.1 or Cre16.g671000.t1.2 | -
NADHOR_2h: NADH oxidoreductase, chloroplast | H+ + Nicotinamide adenine dinucleotide - reduced + oxidized plastoquinone → Nicotinamide adenine dinucleotide + reduced plastoquinone | chloroplast | - | Cre19.g750547.t1.1 or Cre19.g750547.t2.1 or Cre19.g750547.t3.1 or Cre19.g750547.t4.1 or Cre05.g232200.t1.2 | -
IDP: Inorganic diphosphatase | H2O + Diphosphate → 2 Phosphate | cytosol | - | Cre09.g387875.t1.1 or Cre09.g394436.t1.1 | -
SUCDH_q8_m: succinate dehydrogenase (ubiquinone) | Succinate + Ubiquinone ⇌ Fumarate + Ubiquinol | mitochondria | - | Cre14.g619133.t1.1 and Cre06.g264200.t1.2 | -
SUCDHm: succinate dehydrogenase Complex II | Flavin adenine dinucleotide oxidized + Succinate → Flavin adenine dinucleotide reduced + Fumarate | mitochondria | - | Cre01.g020350.t1.2 | -
CCP2m: Cytochrome c peroxidase, mitochondrial | 2 Ferrocytochrome c + Hydrogen peroxide → 2 Ferricytochrome c + 2 H2O | mitochondria | - | Cre09.g401886.t1.1 and (Cre12.g522600.t1.2 or Cre15.g638500.t1.2) | -
CYOR_q8_m: ubiquinol-cytochrome c oxidoreductase Complex III | 2 Ferricytochrome c [mitochondria] + 2 H+ [mitochondria] + Ubiquinol [mitochondria] → 2 Ferrocytochrome c [mitochondria] + 4 H+ [inner Mitochondrial membrane space] + Ubiquinone [mitochondria] | several | - | Cre01.g051900.t1.2 and Cre06.g262700.t1.1 and Cre11.g468950.t1.2 and cob and (Cre12.g522600.t1.2 or Cre15.g638500.t1.2) | -
CYOO6m: cytochrome c oxidase Complex IV | 4 Ferrocytochrome c [mitochondria] + 8 H+ [mitochondria] + O2 [mitochondria] → 4 Ferricytochrome c [mitochondria] + 4 H+ [inner Mitochondrial membrane space] + 2 H2O [mitochondria] | several | - | Cre03.g154350.t1.2 and Cre01.g049500.t1.2 and Cre04.g221700.t1.2 and Cre06.g304350.t1.2 and Cre16.g691850.t1.2 and Cre13.g567600.t1.2 and Cre03.g157700.t1.2 and cox1 and (Cre12.g522600.t1.2 or Cre15.g638500.t1.2) | -